AGORA2 Lachnoclostridium nov ERR1022387: Methionine and cysteine metabolism
Organism: Lachnoclostridium nov ERR1022387
17 reactions and 15 genes.
Reactions are grouped by the subsystem they have in other AGORA2 strains.

1. S-adenosylhomocysteine nucleosidase reversible (AHCYSNS_r), EC 3.2.2.9
   S-Adenosyl-L-homocysteine + H2O <=> Adenine + S-Ribosyl-L-homocysteine  (cytoplasm)
   Genes: ERR1022387.contigs.RAST.CDS.1607 and ERR1022387.contigs.RAST.CDS.1607

2. ribosylhomocysteinase (RHC), EC 4.4.1.21
   H2O + S-Ribosyl-L-homocysteine => L-homocysteine + D-ribose  (cytoplasm)

3. O-Acetyl-L-homoserine acetate-lyase (AHSERL3), EC 2.5.1.49
   O-Acetyl-L-homoserine + Reduced thioredoxin + thiosulfate(2-) <=> Acetate + H+ + L-homocysteine + Sulfite + Oxidized thioredoxin  (cytoplasm)
   Genes: ERR1022387.contigs.RAST.CDS.1227 or ERR1022387.contigs.RAST.CDS.1471

4. cysteine synthase (Thiosulfate) (CYSS3r), EC 2.5.1.47
   O-Acetyl-L-serine + Reduced thioredoxin + thiosulfate(2-) <=> Acetate + L-cysteine + H+ + Sulfite + Oxidized thioredoxin  (cytoplasm)
   Genes: ERR1022387.contigs.RAST.CDS.1228

5. Cysteine Desulfhydrase (CYSDS), EC 4.4.1.1
   L-cysteine + H2O => Hydrogen sulfide + Ammonium + Pyruvate  (cytoplasm)
   Genes: ERR1022387.contigs.RAST.CDS.2282 or ERR1022387.contigs.RAST.CDS.1024

6. O-acetylhomoserine (thiol)-lyase (AHSERL2), EC 2.5.1.49
   O-Acetyl-L-homoserine + Hydrogen sulfide => Acetate + H+ + L-homocysteine  (cytoplasm)
   Genes: ERR1022387.contigs.RAST.CDS.1227 or ERR1022387.contigs.RAST.CDS.1471

7. 5-MethyltetrahydrofolateL-homocysteine S-methyltransferase (METSr), EC 2.1.1.13
   5-Methyltetrahydrofolate + L-homocysteine <=> H+ + L-methionine + 5,6,7,8-Tetrahydrofolate  (cytoplasm)
   Genes: ERR1022387.contigs.RAST.CDS.728 or ERR1022387.contigs.RAST.CDS.727

8. Methionine Adenosyltransferase (METAT), EC 2.5.1.6
   ATP + H2O + L-methionine => S-Adenosyl-L-methionine + phosphate + Diphosphate  (cytoplasm)
   Genes: ERR1022387.contigs.RAST.CDS.1583 or ERR1022387.contigs.RAST.CDS.2088

9. cysteine synthase (CYSS), EC 2.5.1.47
   O-Acetyl-L-serine + Hydrogen sulfide => Acetate + L-cysteine + H+  (cytoplasm)
   Genes: ERR1022387.contigs.RAST.CDS.1228

10. O-Acetyl-L-homoserine succinate-lyase (adding cysteine) (METB1), EC 2.5.1.48
   O-Acetyl-L-homoserine + L-cysteine => Acetate + L-cystathionine + H+  (cytoplasm)
   Genes: ERR1022387.contigs.RAST.CDS.1023

11. cystathionine b-lyase (CYSTL), EC 4.4.1.8
   L-cystathionine + H2O => L-homocysteine + Ammonium + Pyruvate  (cytoplasm)
   Genes: ERR1022387.contigs.RAST.CDS.2282 or ERR1022387.contigs.RAST.CDS.1024

12. O-succinylhomoserine lyase reversible (SHSL1r), EC 4.2.99.9
   L-cysteine + O-Succinyl-L-homoserine <=> L-cystathionine + H+ + Succinate  (cytoplasm)
   Genes: ERR1022387.contigs.RAST.CDS.1023

13. O-succinylhomoserine lyase (elimination), reversible (SHSL4r), EC 4.2.99.9
   H2O + O-Succinyl-L-homoserine <=> 2-Oxobutanoate + H+ + Ammonium + Succinate  (cytoplasm)
   Genes: ERR1022387.contigs.RAST.CDS.1023

14. O-succinylhomoserine lyase (H2S), irreversible (SHSL2), EC 4.2.99.9
   Hydrogen sulfide + O-Succinyl-L-homoserine => H+ + L-homocysteine + Succinate  (cytoplasm)
   Genes: ERR1022387.contigs.RAST.CDS.1471 or ERR1022387.contigs.RAST.CDS.1227

15. homoserine O-succinyltransferase (HSST), EC 2.3.1.46
   L-homoserine + Succinyl-CoA => CoA + O-Succinyl-L-homoserine  (cytoplasm)
   Genes: ERR1022387.contigs.RAST.CDS.2702

16. Serine acetyltransferase (EC 2.3.1.30) (SERATi)
   Acetyl-CoA + L-serine => O-Acetyl-L-serine + CoA  (cytoplasm)
   Genes: ERR1022387.contigs.RAST.CDS.2555

17. L-Serine Ammonia-Lyase Ec:4.3.1.17 (r0060)
   L-serine => Ammonium + Pyruvate  (cytoplasm)
   Genes: ERR1022387.contigs.RAST.CDS.845 and ERR1022387.contigs.RAST.CDS.844